BiGGr 562_61711: Glyoxylate Metabolism
Organism: Escherichia coli (genome 562.61711)
5 reactions and 4 genes.
The model file names no subsystems; reactions are grouped by the subsystem or pathway that their identifiers have in BiGG, VMH, KEGG or MetaCyc, so a group may be only a fragment of its pathway.

reaction | equation | compartment | EC | gene rule | PMID
glycerate kinase | ATP(4-) + D-glycerate -> 3-phosphonato-D-glycerate(3-) + ADP(3-) + hydron | cytosol | 2.7.1.31 | GDFGGECI_03969 | -
glyoxalate carboligase | 2 glyoxylate + hydron -> 2-hydroxy-3-oxopropanoate + CO2 | cytosol | 4.1.1.47 | GDFGGECI_03963 | -
Glycolate dehydrogenase (NAD) | glyoxylate + hydron + NADH(2-) -> glycolate + NAD(1-) | cytosol | 1.1.1.26, 1.1.1.29, 1.1.1.79 | GDFGGECI_02351 or GDFGGECI_04448 | -
Glycolate dehydrogenase (NADP) | glyoxylate + hydron + NADPH(4-) -> glycolate + NADP(3-) | cytosol | 1.1.1.79 | GDFGGECI_04448 or GDFGGECI_02351 | -
Dehydroglycine Hydratase | dehydroglycinate + H2O + hydron -> glyoxylate + ammonium | cytosol | - | none (spontaneous) | -

Genes: GDFGGECI_03963, GDFGGECI_02351, GDFGGECI_04448, GDFGGECI_03969